One subsystem of B_wexlerae (DriesClose/Validation-PaRMMoSaHN), a genome-scale metabolic model of an organism or community that the file does not name: 7 reactions and 5 genes.

1. ATP:FMN adenylyltransferase, EC 2.7.7.2
   ATP + FMN <=> PPi + FAD  (cytosol)
   Genes: KMAKEL_01545

2. 2,5-Diamino-6-hydroxy-4-(5-phosphoribosylamino)-pyrimidine 2-aminohydrolase, EC 3.5.4.26
   H2O + H+ + 2,5-Diamino-6-(5'-phosphoribosylamino)-4-pyrimidineone => NH3 + 5-Amino-6--5-phosphoribosylaminouracil  (cytosol)
   Genes: KMAKEL_15890

3. D-ribulose 5-phosphate formate-lyase (L-3,4-dihydroxybutan-2-one 4-phosphate-forming), EC 4.1.99.12
   D-Ribulose5-phosphate => H+ + Formate + 3-4-dihydroxy-2-butanone4-phosphate  (cytosol)
   Genes: KMAKEL_15900

4. 5-amino-6-(D-ribitylamino)uracil butanedionetransferase, EC 2.5.1.78
   4--1-D-Ribitylamino-5-aminouracil + 3-4-dihydroxy-2-butanone4-phosphate <=> 2 H2O + Phosphate + H+ + 6-7-Dimethyl-8--1-D-ribityllumazine  (cytosol)
   Genes: KMAKEL_15905

5. 6,7-Dimethyl-8-(1-D-ribityl)lumazine:6,7-dimethyl-8-(1-D-ribityl)lumazine 2,3-butanediyltransferase, EC 2.5.1.9
   H+ + 2 6-7-Dimethyl-8--1-D-ribityllumazine => Riboflavin + 4--1-D-Ribitylamino-5-aminouracil  (cytosol)
   Genes: KMAKEL_15895

6. 2,5-diamino-6-ribitylamino-4(3H)-pyrimidinone 5'-phosphate deaminase, EC 3.5.4.26
   H2O + H+ + 2,5-diamino-6-ribitylamino-4(3H)-pyrimidinone 5'-phosphate => NH3 + 5-Amino-6--5-phosphoribitylaminouracil  (cytosol)
   Genes: KMAKEL_15890

7. pyrimidine phosphatase, EC 3.1.3.104
   H2O + 5-Amino-6--5-phosphoribitylaminouracil => Phosphate + 4--1-D-Ribitylamino-5-aminouracil  (cytosol)

Genes: KMAKEL_15895, KMAKEL_01545, KMAKEL_15890, KMAKEL_15905, KMAKEL_15900

Subsystem: flavin biosynthesis II (archaea)